Calvin-Benson-Bassham cycle in an organism or community that the file does not name
Subsystem of test (mcpalumbo/fasttarget), a genome-scale metabolic model of an organism or community that the file does not name. It holds 4 reactions and 3 genes.
The model file names no subsystems; reactions are grouped by the subsystem or pathway that their identifiers have in BiGG, VMH, KEGG or MetaCyc, so a group may be only a fragment of its pathway.

- beta-D-fructofuranose 1,6-bisphosphate + H2O → beta-D-fructofuranose 6-phosphate + phosphate in the CCO-CYTOSOL. D-fructose 1,6-diphosphatase (EC 3.1.3.11), no gene assigned. Rhea 11065; KEGG R00762.
- D-ribose 5-phosphate ⇌ D-ribulose 5-phosphate in the CCO-CYTOSOL. D-Ribose-5-phosphate ketol-isomerase (EC 5.3.1.6), encoded by rpiB [MPN_RS03395]. Rhea 14660; KEGG R01056.
- D-ribulose 5-phosphate ⇌ D-xylulose 5-phosphate in the CCO-CYTOSOL. D-Ribulose-5-phosphate 3-epimerase (EC 5.1.3.1), encoded by MPN_RS01390. Rhea 13680; KEGG R01529.
- D-sedoheptulose 1,7-bisphosphate ⇌ glycerone phosphate + D-erythrose 4-phosphate in the CCO-CYTOSOL. Sedoheptulose 1,7-bisphosphate D-glyceraldehyde-3-phosphate-lyase (EC 4.1.2.13), encoded by fba [MPN_RS00140]. Rhea 30170; KEGG R01829.